Vitamin E metabolism in Homo sapiens
Subsystem of blankName (QuantitativeBiology/ai-hackathon-humangem), a genome-scale metabolic model of Homo sapiens. It holds 51 reactions and 55 genes.

1. MAR06423
   alpha-tocotrienol + monodehydroascorbate <-> alpha-tocotrienoxyl radical + ascorbate  (cytosol)
   Evidence: PMID 11160563

2. MAR06426, EC 1.14.13.30
   alpha-tocotrienol + H+ + NADPH + O2 -> 13-hydroxy-alpha-tocotrienol + H2O + NADP+  (cytosol)
   Genes: CYP4F11 or CYP4F22 or CYP4F2 or CYP4F8 or CYP4F3
   Evidence: PMID 11997390, 10191290, 12368403, 11997390, 10191290, 12368403
   MetaNetX MNXR103914

3. MAR06428, EC 1.14.13.30
   13-hydroxy-alpha-tocotrienol + H+ + 2 NADPH + 2 O2 -> 13-carboxy-alpha-tocotrienol + 3 H2O + 2 NADP+  (cytosol)
   Genes: CYP4F11 or CYP4F22 or CYP4F2 or CYP4F8 or CYP4F3
   Evidence: PMID 10191290, 11997390, 12368403, 11997390, 12368403, 10191290
   MetaNetX MNXR103886

4. MAR06427, EC 1.14.13.30
   alpha-tocotrienol + H+ + NADPH + O2 -> 13-hydroxy-alpha-tocotrienol + H2O + NADP+  (endoplasmic reticulum)
   Genes: CYP4F11 or CYP4F22 or CYP4F2 or CYP4F8 or CYP4F3
   Evidence: PMID 11997390, 10191290, 12368403, 11997390, 10191290, 12368403
   MetaNetX MNXR103914

5. MAR06429, EC 1.14.13.30
   13-hydroxy-alpha-tocotrienol + H+ + 2 NADPH + 2 O2 -> 13-carboxy-alpha-tocotrienol + 3 H2O + 2 NADP+  (endoplasmic reticulum)
   Genes: CYP4F11 or CYP4F22 or CYP4F2 or CYP4F8 or CYP4F3
   Evidence: PMID 10191290, 11997390, 12368403, 11997390, 12368403, 10191290
   MetaNetX MNXR103886

6. MAR06432, EC 1.1.1.35, 1.3.3.6, 2.3.1.154, 2.3.1.16, 3.1.2.2, 4.2.1.17, 5.1.99.4, 6.2.1.-
   13-carboxy-alpha-tocotrienol + ATP + CoA + 2 H2O + NAD+ -> 11-carboxy-alpha-tocotrienol + AMP + 2 H+ + NADH + PPi + propanoyl-CoA  (mitochondria)
   Genes: ACAA1 or HSD17B10 or HADHA or ACOX3 or ACOT7 or ACOT8 or ACOT2 or ECHS1 or SLC27A1 or HSD17B4 or BAAT or HADHB or HADH or SLC27A2 or SLC27A3 or AASDH or ACOX1 or ACSF2 or SLC27A4 or ACAA2 or ACSF3 or ACOT4 or ACOT1 or AMACR

7. MAR06433, EC 1.1.1.35, 1.3.1.34, 1.3.3.6, 2.3.1.16, 3.1.2.2, 3.1.2.27, 4.2.1.17, 5.1.99.4, 5.3.3.8, 6.2.1.-
   11-carboxy-alpha-tocotrienol + ATP + CoA + 2 H2O + NAD+ + O2 -> 9-carboxy-alpha-tocotrienol + acetyl-CoA + AMP + 2 H+ + H2O2 + NADH + PPi  (mitochondria)
   Genes: ACAA1 or HSD17B10 or HADHA or ACOX3 or ACOT7 or ACOT8 or DECR1 or ACOT2 or ECHS1 or SLC27A1 or HSD17B4 or BAAT or HADHB or HADH or SLC27A2 or SLC27A3 or AASDH or ACOX1 or ACSF2 or SLC27A4 or ACAA2 or ECI1 or ACSF3 or ACOT4 or ACOT1 or ECI2 or AMACR or DECR2

8. MAR06434
   9-carboxy-alpha-tocotrienol + ATP + CoA + 2 H2O + NAD+ -> 7-carboxy-alpha-tocotrienol + AMP + 2 H+ + NADH + PPi + propanoyl-CoA  (mitochondria)

9. MAR06435, EC 1.1.1.35, 1.3.1.34, 1.3.3.6, 2.3.1.16, 3.1.2.2, 3.1.2.27, 4.2.1.17, 5.1.99.4, 5.3.3.8, 6.2.1.-
   7-carboxy-alpha-tocotrienol + ATP + CoA + 2 H2O + O2 -> 5-carboxy-alpha-chromanol + acetyl-CoA + AMP + H+ + H2O2 + PPi  (mitochondria)
   Genes: ACAA1 or HSD17B10 or HADHA or ACOX3 or ACOT7 or ACOT8 or DECR1 or ACOT2 or ECHS1 or SLC27A1 or HSD17B4 or BAAT or HADHB or HADH or SLC27A2 or SLC27A3 or AASDH or ACOX1 or ACSF2 or SLC27A4 or ACAA2 or ECI1 or ACSF3 or ACOT4 or ACOT1 or ECI2 or AMACR or DECR2

10. MAR06436, EC 1.1.1.35, 1.3.3.6, 2.3.1.154, 2.3.1.16, 3.1.2.2, 4.2.1.17, 5.1.99.4, 6.2.1.-
   5-carboxy-alpha-chromanol + ATP + CoA + 2 H2O + NAD+ + O2 -> 3-carboxy-alpha-chromanol + AMP + 2 H+ + H2O2 + NADH + PPi + propanoyl-CoA  (mitochondria)
   Genes: ACAA1 or HSD17B10 or HADHA or ACOX3 or ACOT7 or ACOT8 or ACOT2 or ECHS1 or SLC27A1 or HSD17B4 or BAAT or HADHB or HADH or SLC27A2 or SLC27A3 or AASDH or ACOX1 or ACSF2 or SLC27A4 or ACAA2 or ACSF3 or ACOT4 or ACOT1 or AMACR

11. MAR06441, EC 1.14.13.30
   gamma-tocotrienol + H+ + NADPH + O2 -> 13-hydroxy-gamma-tocotrienol + H2O + NADP+  (cytosol)
   Genes: CYP4F11 or CYP4F22 or CYP4F2 or CYP4F8 or CYP4F3
   Evidence: PMID 11997390, 10191290, 12368403, 11997390, 10191290, 12368403

12. MAR06443, EC 1.14.13.30
   13-hydroxy-gamma-tocotrienol + H+ + 2 NADPH + 2 O2 -> 13-carboxy-gamma-tocotrienol + 3 H2O + 2 NADP+  (cytosol)
   Genes: CYP4F11 or CYP4F22 or CYP4F2 or CYP4F8 or CYP4F3
   Evidence: PMID 11997390, 10191290, 12368403, 11997390, 10191290, 12368403
   MetaNetX MNXR103906

13. MAR06442, EC 1.14.13.30
   gamma-tocotrienol + H+ + NADPH + O2 -> 13-hydroxy-gamma-tocotrienol + H2O + NADP+  (endoplasmic reticulum)
   Genes: CYP4F11 or CYP4F22 or CYP4F2 or CYP4F8 or CYP4F3
   Evidence: PMID 11997390, 10191290, 12368403, 11997390, 10191290, 12368403

14. MAR06444, EC 1.14.13.30
   13-hydroxy-gamma-tocotrienol + H+ + 2 NADPH + 2 O2 -> 13-carboxy-gamma-tocotrienol + 3 H2O + 2 NADP+  (endoplasmic reticulum)
   Genes: CYP4F11 or CYP4F22 or CYP4F2 or CYP4F8 or CYP4F3
   Evidence: PMID 11997390, 10191290, 12368403, 11997390, 10191290, 12368403
   MetaNetX MNXR103906

15. MAR06447
   13-carboxy-gamma-tocotrienol + ATP + CoA + 2 H2O + NAD+ -> 11-carboxy-gamma-tocotrienol + AMP + 2 H+ + NADH + PPi + propanoyl-CoA  (mitochondria)

16. MAR06448, EC 1.1.1.35, 1.3.1.34, 1.3.3.6, 2.3.1.16, 3.1.2.2, 3.1.2.27, 4.2.1.17, 5.1.99.4, 5.3.3.8, 6.2.1.-
   11-carboxy-gamma-tocotrienol + ATP + CoA + 2 H2O + NAD+ + O2 -> 9-carboxy-gamma-tocotrienol + acetyl-CoA + AMP + 2 H+ + H2O2 + NADH + PPi  (mitochondria)
   Genes: ACAA1 or HSD17B10 or HADHA or ACOX3 or ACOT7 or ACOT8 or DECR1 or ACOT2 or ECHS1 or SLC27A1 or HSD17B4 or BAAT or HADHB or HADH or SLC27A2 or SLC27A3 or AASDH or ACOX1 or ACSF2 or SLC27A4 or ACAA2 or ECI1 or ACSF3 or ACOT4 or ACOT1 or ECI2 or AMACR or DECR2

17. MAR06450, EC 1.1.1.35, 1.3.3.6, 2.3.1.154, 2.3.1.16, 3.1.2.2, 4.2.1.17, 5.1.99.4, 6.2.1.-
   9-carboxy-gamma-tocotrienol + ATP + CoA + 2 H2O + NAD+ -> 7-carboxy-gamma-tocotrienol + AMP + 2 H+ + NADH + PPi + propanoyl-CoA  (mitochondria)
   Genes: ACAA1 or HSD17B10 or HADHA or ACOX3 or ACOT7 or ACOT8 or ACOT2 or ECHS1 or SLC27A1 or HSD17B4 or BAAT or HADHB or HADH or SLC27A2 or SLC27A3 or AASDH or ACOX1 or ACSF2 or SLC27A4 or ACAA2 or ACSF3 or ACOT4 or ACOT1 or AMACR

18. MAR06451, EC 1.1.1.35, 1.3.1.34, 1.3.3.6, 2.3.1.16, 3.1.2.2, 3.1.2.27, 4.2.1.17, 5.1.99.4, 5.3.3.8, 6.2.1.-
   7-carboxy-gamma-tocotrienol + ATP + CoA + 2 H2O + O2 -> 5-carboxy-gamma-chromanol + acetyl-CoA + AMP + H+ + H2O2 + PPi  (mitochondria)
   Genes: ACAA1 or HSD17B10 or HADHA or ACOX3 or ACOT7 or ACOT8 or DECR1 or ACOT2 or ECHS1 or SLC27A1 or HSD17B4 or BAAT or HADHB or HADH or SLC27A2 or SLC27A3 or AASDH or ACOX1 or ACSF2 or SLC27A4 or ACAA2 or ECI1 or ACSF3 or ACOT4 or ACOT1 or ECI2 or AMACR or DECR2

19. MAR06453, EC 1.1.1.35, 1.3.3.6, 2.3.1.154, 2.3.1.16, 3.1.2.2, 4.2.1.17, 5.1.99.4, 6.2.1.-
   5-carboxy-gamma-chromanol + ATP + CoA + 2 H2O + NAD+ + O2 -> AMP + gamma-carboxyethyl-hydroxychroman + 2 H+ + H2O2 + NADH + PPi + propanoyl-CoA  (mitochondria)
   Genes: ACAA1 or HSD17B10 or HADHA or ACOX3 or ACOT7 or ACOT8 or ACOT2 or ECHS1 or SLC27A1 or HSD17B4 or BAAT or HADHB or HADH or SLC27A2 or SLC27A3 or AASDH or ACOX1 or ACSF2 or SLC27A4 or ACAA2 or ACSF3 or ACOT4 or ACOT1 or AMACR

20. MAR06459
   5-nitro-gamma-tocopherol <-> gamma-tocopheroxyl-radical + nitrite  (cytosol)
   Evidence: PMID 11890747, 9789014
   MetaNetX MNXR103719

21. MAR06456
   gamma-tocopheroxyl-radical + H+ <-> gamma-tocopherol  (cytosol)
   Evidence: PMID 9789014

22. MAR06460
   5-nitro-gamma-tocopherol + H2O <-> gamma-tocopherol + H+ + peroxynitrite  (cytosol)
   Evidence: PMID 11890747
   MetaNetX MNXR103760

23. MAR06464, EC 1.14.13.30
   gamma-tocopherol + H+ + NADPH + O2 -> 13-hydroxy-gamma-tocopherol + H2O + NADP+  (cytosol)
   Genes: CYP4F11 or CYP4F22 or CYP4F2 or CYP4F8 or CYP4F3
   Evidence: PMID 11997390
   Rhea 45113, 45112; MetaNetX MNXR103661

24. MAR06466, EC 1.14.13.30
   13-hydroxy-gamma-tocopherol + H+ + 2 NADPH + 2 O2 -> 13-carboxy-gamma-tocopherol + 3 H2O + 2 NADP+  (cytosol)
   Genes: CYP4F11 or CYP4F22 or CYP4F2 or CYP4F8 or CYP4F3
   Evidence: PMID 11997390
   MetaNetX MNXR103666

25. MAR06457
   8alpha-hydroxy-gamma-tocopherone <-> gamma-tocopheroxyl-radical + hydroxide  (cytosol)
   Evidence: PMID 10385606, 9789014, 11722951
   MetaNetX MNXR103991

26. MAR04007, EC 1.3.3.6
   gamma-tocopheroxyl-radical + H2O <-> 8alpha-hydroxy-gamma-tocopherone + H+  (cytosol)
   Evidence: PMID 10385606, 11722951, 9789014
   MetaNetX MNXR103991

27. MAR06458
   8alpha-hydroxy-gamma-tocopherone <-> gamma-tocopheryl-quinone  (cytosol)
   Evidence: PMID 9789014, 11722951
   MetaNetX MNXR103866

28. MAR06461
   nitrosoperoxycarbonate -> CO2 + peroxynitrite  (cytosol)
   Evidence: PMID 9425126
   MetaNetX MNXR103696

29. MAR06465, EC 1.14.13.30
   gamma-tocopherol + H+ + NADPH + O2 -> 13-hydroxy-gamma-tocopherol + H2O + NADP+  (endoplasmic reticulum)
   Genes: CYP4F11 or CYP4F22 or CYP4F2 or CYP4F8 or CYP4F3
   Evidence: PMID 11997390
   Rhea 45113, 45112; MetaNetX MNXR103661

30. MAR06467, EC 1.14.13.30
   13-hydroxy-gamma-tocopherol + H+ + 2 NADPH + 2 O2 -> 13-carboxy-gamma-tocopherol + 3 H2O + 2 NADP+  (endoplasmic reticulum)
   Genes: CYP4F11 or CYP4F22 or CYP4F2 or CYP4F8 or CYP4F3
   Evidence: PMID 11997390
   MetaNetX MNXR103666

31. MAR06470
   13-carboxy-gamma-tocopherol + ATP + CoA + 2 H2O + NAD+ + O2 -> 11-carboxy-gamma-chromanol + AMP + 2 H+ + H2O2 + NADH + PPi + propanoyl-CoA  (mitochondria)

32. MAR06471, EC 1.1.1.35, 1.3.3.6, 2.3.1.154, 2.3.1.16, 3.1.2.2, 4.2.1.17, 5.1.99.4, 6.2.1.-
   11-carboxy-gamma-chromanol + ATP + CoA + 2 H2O + NAD+ + O2 -> 9-carboxy-gamma-chromanol + acetyl-CoA + AMP + 2 H+ + H2O2 + NADH + PPi  (mitochondria)
   Genes: ACAA1 or HSD17B10 or HADHA or ACOX3 or ACOT7 or ACOT8 or ACOT2 or ECHS1 or SLC27A1 or HSD17B4 or BAAT or HADHB or HADH or SLC27A2 or SLC27A3 or AASDH or ACOX1 or ACSF2 or SLC27A4 or ACAA2 or ACSF3 or ACOT4 or ACOT1 or AMACR

33. MAR06472, EC 1.1.1.35, 1.3.3.6, 2.3.1.154, 2.3.1.16, 3.1.2.2, 4.2.1.17, 5.1.99.4, 6.2.1.-
   9-carboxy-gamma-chromanol + ATP + CoA + 2 H2O + NAD+ + O2 -> 7-carboxy-gamma-chromanol + AMP + 2 H+ + H2O2 + NADH + PPi + propanoyl-CoA  (mitochondria)
   Genes: ACAA1 or HSD17B10 or HADHA or ACOX3 or ACOT7 or ACOT8 or ACOT2 or ECHS1 or SLC27A1 or HSD17B4 or BAAT or HADHB or HADH or SLC27A2 or SLC27A3 or AASDH or ACOX1 or ACSF2 or SLC27A4 or ACAA2 or ACSF3 or ACOT4 or ACOT1 or AMACR

34. MAR06473, EC 1.1.1.35, 1.3.3.6, 2.3.1.154, 2.3.1.16, 3.1.2.2, 4.2.1.17, 5.1.99.4, 6.2.1.-
   7-carboxy-gamma-chromanol + ATP + CoA + 2 H2O + NAD+ + O2 -> 5-carboxy-gamma-chromanol + acetyl-CoA + AMP + 2 H+ + H2O2 + NADH + PPi  (mitochondria)
   Genes: ACAA1 or HSD17B10 or HADHA or ACOX3 or ACOT7 or ACOT8 or ACOT2 or ECHS1 or SLC27A1 or HSD17B4 or BAAT or HADHB or HADH or SLC27A2 or SLC27A3 or AASDH or ACOX1 or ACSF2 or SLC27A4 or ACAA2 or ACSF3 or ACOT4 or ACOT1 or AMACR

35. MAR06476, EC 1.14.13.30
   alpha-tocopherol + H+ + NADPH + O2 -> 13-hydroxy-alpha-tocopherol + H2O + NADP+  (cytosol)
   Genes: CYP4F11 or CYP4F22 or CYP4F2 or CYP4F8 or CYP4F3
   Evidence: PMID 11997390
   MetaNetX MNXR103665

36. MAR06478, EC 1.14.13.30
   13-hydroxy-alpha-tocopherol + H+ + 2 NADPH + 2 O2 -> 13-carboxy-alpha-tocopherol + 3 H2O + 2 NADP+  (cytosol)
   Genes: CYP4F11 or CYP4F22 or CYP4F2 or CYP4F8 or CYP4F3
   Evidence: PMID 11997390
   MetaNetX MNXR103662

37. MAR06500
   alpha-tocopheryl hydroquinone [cytosol] + ubiquinone [mitochondria] <-> alpha-tocopheryl quinone [cytosol] + ubiquinol [mitochondria]
   Evidence: PMID 9223282, 9223282
   MetaNetX MNXR103652

38. MAR06501
   8alpha-hydroxytocopherone <-> alpha-tocopheryl quinone  (cytosol)
   Evidence: PMID 10385606, 10385606
   MetaNetX MNXR103658

39. MAR03047, EC 1.14.99.10
   alpha-tocopheryl hydroquinone + ubiquinone <-> alpha-tocopheryl quinone + ubiquinol  (cytosol)
   Evidence: PMID 9223282
   MetaNetX MNXR103652

40. MAR06477, EC 1.14.13.30
   alpha-tocopherol + H+ + NADPH + O2 -> 13-hydroxy-alpha-tocopherol + H2O + NADP+  (endoplasmic reticulum)
   Genes: CYP4F11 or CYP4F22 or CYP4F2 or CYP4F8 or CYP4F3
   Evidence: PMID 11997390
   MetaNetX MNXR103665

41. MAR06479, EC 1.14.13.30
   13-hydroxy-alpha-tocopherol + H+ + 2 NADPH + 2 O2 -> 13-carboxy-alpha-tocopherol + 3 H2O + 2 NADP+  (endoplasmic reticulum)
   Genes: CYP4F11 or CYP4F22 or CYP4F2 or CYP4F8 or CYP4F3
   Evidence: PMID 11997390
   MetaNetX MNXR103662

42. MAR06482
   13-carboxy-alpha-tocopherol + ATP + CoA + 2 H2O + NAD+ + O2 -> 11-carboxy-alpha-chromanol + AMP + 2 H+ + H2O2 + NADH + PPi + propanoyl-CoA  (mitochondria)

43. MAR06484, EC 1.1.1.35, 1.3.3.6, 2.3.1.154, 2.3.1.16, 3.1.2.2, 4.2.1.17, 5.1.99.4, 6.2.1.-
   11-carboxy-alpha-chromanol + ATP + CoA + 2 H2O + NAD+ + O2 -> 9-carboxy-alpha-chromanol + acetyl-CoA + AMP + 2 H+ + H2O2 + NADH + PPi  (mitochondria)
   Genes: ACAA1 or HSD17B10 or HADHA or ACOX3 or ACOT7 or ACOT8 or ACOT2 or ECHS1 or SLC27A1 or HSD17B4 or BAAT or HADHB or HADH or SLC27A2 or SLC27A3 or AASDH or ACOX1 or ACSF2 or SLC27A4 or ACAA2 or ACSF3 or ACOT4 or ACOT1 or AMACR

44. MAR06486, EC 1.1.1.35, 1.3.3.6, 2.3.1.154, 2.3.1.16, 3.1.2.2, 4.2.1.17, 5.1.99.4, 6.2.1.-
   9-carboxy-alpha-chromanol + ATP + CoA + 2 H2O + NAD+ + O2 -> 7-carboxy-alpha-chromanol + AMP + 2 H+ + H2O2 + NADH + PPi + propanoyl-CoA  (mitochondria)
   Genes: ACAA1 or HSD17B10 or HADHA or ACOX3 or ACOT7 or ACOT8 or ACOT2 or ECHS1 or SLC27A1 or HSD17B4 or BAAT or HADHB or HADH or SLC27A2 or SLC27A3 or AASDH or ACOX1 or ACSF2 or SLC27A4 or ACAA2 or ACSF3 or ACOT4 or ACOT1 or AMACR

45. MAR06488
   7-carboxy-alpha-chromanol + ATP + CoA + 2 H2O + NAD+ + O2 -> 5-carboxy-alpha-chromanol + acetyl-CoA + AMP + 2 H+ + H2O2 + NADH + PPi  (mitochondria)

46. MAR03049, EC 1.14.14.1
   H2O + 7,8-Epoxy-8Alpha-Hydroperoxytocopherone <-> H2O2 + 5,6-Epoxy-Alpha-Tocopheryl Quinone  (cytosol)
   Evidence: PMID 10385606
   MetaNetX MNXR103659

47. MAR03050
   H2O + 4Alpha,5-Epoxy-8Alpha-Hydroperoxytocopherone <-> H2O2 + 2,3-Epoxy-Alpha-Tocopheryl Quinone  (cytosol)
   Evidence: PMID 10385606
   MetaNetX MNXR103660

48. MAR06490, EC 2.4.1.17
   gamma-carboxyethyl-hydroxychroman + UDP-glucuronate -> gamma-CEHC-glucuronide + UDP  (cytosol)
   Genes: UGT2B10 or UGT2A3 or UGT2B28 or UGT3A1 or UGT2B4 or UGT1A6 or UGT3A2 or UGT2B7 or UGT2A1 or UGT2B15 or UGT2B17 or UGT2B11 or UGT1A5 or UGT1A9 or UGT1A1 or UGT1A8 or UGT1A10 or UGT1A3 or UGT1A7 or UGT1A4
   Evidence: PMID 10191290

49. MAR06492, EC 3.2.1.31
   gamma-CEHC-glucuronide + H2O <-> gamma-carboxyethyl-hydroxychroman + glucuronate + H+  (cytosol)
   Genes: KL or GUSB
   Evidence: PMID 10191290, 10191290

50. MAR06495, EC 2.4.1.17
   3-carboxy-alpha-chromanol + UDP-glucuronate -> alpha-CEHC-glucuronide + UDP  (cytosol)
   Genes: UGT2B10 or UGT2A3 or UGT2B28 or UGT3A1 or UGT2B4 or UGT1A6 or UGT3A2 or UGT2B7 or UGT2A1 or UGT2B15 or UGT2B17 or UGT2B11 or UGT1A5 or UGT1A9 or UGT1A1 or UGT1A8 or UGT1A10 or UGT1A3 or UGT1A7 or UGT1A4
   Evidence: PMID 10191290

51. MAR06496, EC 3.2.1.31
   alpha-CEHC-glucuronide + H2O -> 3-carboxy-alpha-chromanol + glucuronate + H+  (cytosol)
   Genes: KL or GUSB
   Evidence: PMID 10191290, 11818531, 11087858, 10690708